One subsystem of EMBL GEMs Obesumbacterium proteus DSM 2777, a genome-scale metabolic model of Obesumbacterium proteus DSM 2777: 270 reactions and 11 genes (part 1 of 2).
The model file names no subsystems; reactions are grouped by the subsystem or pathway that their identifiers have in BiGG, VMH, KEGG or MetaCyc, so a group may be only a fragment of its pathway.

1. (R)-Propane-1,2-diol transport via diffusion (extracellular to periplasm)
   (R)-Propane-1,2-diol [extracellular space] ⇌ (R)-Propane-1,2-diol [periplasm]
   Genes: ompC or ompC or WP_061553864.1 or WP_061554511.1

2. (S)-Propane-1,2-diol transport via diffusion (extracellular to periplasm)
   (S)-Propane-1,2-diol [extracellular space] ⇌ (S)-Propane-1,2-diol [periplasm]
   Genes: ompC or ompC or WP_061553864.1 or WP_061554511.1

3. 23cAMP transport via diffusion (extracellular to periplasm)
   2',3'-Cyclic AMP [extracellular space] ⇌ 2',3'-Cyclic AMP [periplasm]
   Genes: WP_038502234.1 or WP_046458177.1 or ompC or ompC or WP_061553864.1 or WP_061554511.1

4. 23cCMP transport via diffusion (extracellular to periplasm)
   2',3'-Cyclic CMP [extracellular space] ⇌ 2',3'-Cyclic CMP [periplasm]
   Genes: WP_038502234.1 or WP_046458177.1 or ompC or ompC or WP_061553864.1 or WP_061554511.1

5. 23cGMP transport via diffusion (extracellular to periplasm)
   2',3'-Cyclic GMP [extracellular space] ⇌ 2',3'-Cyclic GMP [periplasm]
   Genes: WP_038502234.1 or WP_046458177.1 or ompC or ompC or WP_061553864.1 or WP_061554511.1

6. 23cUMP transport via diffusion (extracellular to periplasm)
   2',3'-Cyclic UMP [extracellular space] ⇌ 2',3'-Cyclic UMP [periplasm]
   Genes: WP_038502234.1 or WP_046458177.1 or ompC or ompC or WP_061553864.1 or WP_061554511.1

7. 2,3-diaminopropionate transport via diffusion
   2,3-diaminopropionate [extracellular space] ⇌ 2,3-diaminopropionate [periplasm]
   Genes: WP_038502234.1 or WP_046458177.1 or ompC or ompC or WP_061553864.1 or WP_061554511.1

8. Meso-2,6-Diaminoheptanedioate transport via diffusion (extracellular to periplasm)
   Meso-2,6-Diaminoheptanedioate [extracellular space] ⇌ Meso-2,6-Diaminoheptanedioate [periplasm]
   Genes: WP_038502234.1 or WP_046458177.1 or ompC or ompC or WP_061553864.1 or WP_061554511.1

9. D Glycerate 2 phosphate transport via diffusion extracellular to periplasm
   D-Glycerate 2-phosphate [extracellular space] ⇌ D-Glycerate 2-phosphate [periplasm]
   Genes: ompC or ompC or WP_061553864.1 or WP_061554894.1

10. Dihydroxyphenylacetaldehyde transport via diffusion (extracellular to periplasm)
   3,4-Dihydroxyphenylacetaldehyde [extracellular space] ⇌ 3,4-Dihydroxyphenylacetaldehyde [periplasm]
   Genes: WP_038502234.1 or WP_046458177.1 or ompC or ompC or WP_061553864.1 or WP_061554511.1

11. 3AMP transport via diffusion (extracellular to periplasm)
   3'-AMP [extracellular space] ⇌ 3'-AMP [periplasm]
   Genes: WP_038502234.1 or WP_046458177.1 or ompC or ompC or WP_061553864.1 or WP_061554511.1

12. 3CMP transport via diffusion (extracellular to periplasm)
   3'-cmp [extracellular space] ⇌ 3'-cmp [periplasm]
   Genes: WP_038502234.1 or WP_046458177.1 or ompC or ompC or WP_061553864.1 or WP_061554511.1

13. 3GMP transport via diffusion (extracellular to periplasm)
   3'-GMP [extracellular space] ⇌ 3'-GMP [periplasm]
   Genes: WP_038502234.1 or WP_046458177.1 or ompC or ompC or WP_061553864.1 or WP_061554511.1

14. 3 hydroxyphenylacetic acid transport via diffusion extracellular to periplasm
   3 Hydroxyphenylacetic acid [extracellular space] ⇌ 3 Hydroxyphenylacetic acid [periplasm]
   Genes: ompC or ompC or WP_061553864.1 or WP_061554549.1 or WP_061554894.1

15. 3-hydroxypropionate transport via diffusion (extracellular to periplasm)
   3-Hydroxypropanoate [extracellular space] ⇌ 3-Hydroxypropanoate [periplasm]
   Genes: ompC or ompC or WP_061553864.1

16. LalaDgluMdap (tripeptide) transport via diffusion (extracellular to periplasm)
   L-alanine-D-glutamate-meso-2,6-diaminoheptanedioate [extracellular space] ⇌ L-alanine-D-glutamate-meso-2,6-diaminoheptanedioate [periplasm]
   Genes: WP_038502234.1 or WP_046458177.1 or ompC or ompC or WP_061553864.1 or WP_061554511.1

17. 3 Phospho D glycerate transport via diffusion extracellular to periplasm
   3-Phospho-D-glycerate [extracellular space] ⇌ 3-Phospho-D-glycerate [periplasm]
   Genes: ompC or ompC or WP_061553864.1 or WP_061554894.1

18. 3UMP transport via diffusion (extracellular to periplasm)
   3'-UMP [extracellular space] ⇌ 3'-UMP [periplasm]
   Genes: WP_038502234.1 or WP_046458177.1 or ompC or ompC or WP_061553864.1 or WP_061554511.1

19. 4-hydroxyphenylacetaldehyde transport via diffusion (extracellular to periplasm)
   4-Hydroxyphenylacetaldehyde [extracellular space] ⇌ 4-Hydroxyphenylacetaldehyde [periplasm]
   Genes: WP_038502234.1 or WP_046458177.1 or ompC or ompC or WP_061553864.1 or WP_061554511.1

20. LalaDgluMdapDala (pentapeptide) transport via diffusion (extracellular to periplasm)
   L-alanine-D-glutamate-meso-2,6-diaminoheptanedioate-D-alanine [extracellular space] ⇌ L-alanine-D-glutamate-meso-2,6-diaminoheptanedioate-D-alanine [periplasm]
   Genes: WP_038502234.1 or WP_046458177.1 or ompC or ompC or WP_061553864.1 or WP_061554511.1

21. 5-Dehydro-D-gluconate transport via diffusion (extracellular to periplasm)
   5-Dehydro-D-gluconate [extracellular space] ⇌ 5-Dehydro-D-gluconate [periplasm]
   Genes: WP_038502234.1 or WP_046458177.1 or ompC or ompC or WP_061553864.1 or WP_061554511.1

22. 5-Methylthio-D-ribose transport via proton diffusion (extracellular to periplasm)
   5-Methylthio-D-ribose [extracellular space] ⇌ 5-Methylthio-D-ribose [periplasm]
   Genes: ompC or ompC or WP_061553864.1

23. 4-aminobutyrate transport via diffusion (extracellular to periplasm)
   4-Aminobutanoate [extracellular space] ⇌ 4-Aminobutanoate [periplasm]
   Genes: WP_038502234.1 or WP_046458177.1 or ompC or ompC or WP_061553864.1 or WP_061554511.1

24. Acetoacetate transport via diffusion (extracellular to periplasm)
   Acetoacetate [extracellular space] ⇌ Acetoacetate [periplasm]
   Genes: ompC or ompC or WP_061553864.1 or WP_061554511.1

25. Acetaldehyde transport via diffusion (extracellular to periplasm)
   Acetaldehyde [extracellular space] ⇌ Acetaldehyde [periplasm]
   Genes: WP_038502234.1 or WP_046458177.1 or ompC or ompC or WP_061553864.1 or WP_061554511.1

26. N-acetyl-D-galactosamine 1-phosphate transport via diffusion (extracellular to periplasm)
   N-Acetyl-D-galactosamine 1-phosphate [extracellular space] ⇌ N-Acetyl-D-galactosamine 1-phosphate [periplasm]
   Genes: WP_038502234.1 or WP_046458177.1 or ompC or ompC or WP_061553864.1 or WP_061554511.1

27. N-acetyl-D-galactosamine transport via diffusion (extracellular to periplasm)
   N-Acetyl-D-galactosamine [extracellular space] ⇌ N-Acetyl-D-galactosamine [periplasm]
   Genes: WP_038502234.1 or WP_046458177.1 or ompC or ompC or WP_061553864.1 or WP_061554511.1

28. N-acetyl-D-glucosamine 1-phosphate transport via diffusion (extracellular to periplasm)
   N-Acetyl-D-glucosamine 1-phosphate [extracellular space] ⇌ N-Acetyl-D-glucosamine 1-phosphate [periplasm]
   Genes: WP_038502234.1 or WP_046458177.1 or ompC or ompC or WP_061553864.1 or WP_061554511.1

29. N-Acetyl-D-glucosamine transport via diffusion (extracellular to periplasm)
   N-Acetyl-D-glucosamine [extracellular space] ⇌ N-Acetyl-D-glucosamine [periplasm]
   Genes: WP_038502234.1 or WP_046458177.1 or ompC or ompC or WP_061553864.1 or WP_061554511.1

30. N-acetyl-D-mannosamine transport via diffusion (extracellular to periplasm)
   N-Acetyl-D-mannosamine [extracellular space] ⇌ N-Acetyl-D-mannosamine [periplasm]
   Genes: WP_038502234.1 or WP_046458177.1 or ompC or ompC or WP_061553864.1 or WP_061554511.1

31. N-acetylmuramate transport via diffusion (extracellular to periplasm)
   N-Acetylmuramate [extracellular space] → N-Acetylmuramate [periplasm]
   Genes: WP_038502234.1 or WP_046458177.1 or ompC or ompC or WP_061553864.1 or WP_061554511.1

32. Cisaconitat transport via diffusion extracellular to periplasm
   Cis-Aconitate [extracellular space] ⇌ Cis-Aconitate [periplasm]
   Genes: ompC or ompC or WP_061553864.1 or WP_061554894.1

33. O-Acetyl-L-serine transport via diffusion (extracellular to periplasm)
   O-Acetyl-L-serine [extracellular space] ⇌ O-Acetyl-L-serine [periplasm]
   Genes: WP_038502234.1 or WP_046458177.1 or ompC or ompC or WP_061553864.1 or WP_061554511.1

34. Acetate transport via diffusion (extracellular to periplasm)
   Acetate [extracellular space] ⇌ Acetate [periplasm]
   Genes: XK97_RS02240 or WP_038502234.1 or WP_046458177.1 or ompC or ompC or WP_061553864.1 or WP_061554511.1

35. Adenine transport via diffusion (extracellular to periplasm)
   Adenine [extracellular space] ⇌ Adenine [periplasm]
   Genes: WP_038502234.1 or WP_046458177.1 or ompC or ompC or WP_061553864.1 or WP_061554511.1

36. Agmatine transport via diffusion (extracellular to periplasm)
   Agmatine [extracellular space] ⇌ Agmatine [periplasm]
   Genes: WP_038502234.1 or WP_046458177.1 or ompC or ompC or WP_061553864.1 or WP_061554511.1

37. Alpha-ketoglutarate transport via diffusion (extracellular to periplasm)
   2-Oxoglutarate [extracellular space] ⇌ 2-Oxoglutarate [periplasm]
   Genes: WP_038502234.1 or WP_046458177.1 or ompC or ompC or WP_061553864.1 or WP_061554511.1

38. D-alanyl-D-alanine (DalaDala) transport via diffusion (extracellular to periplasm)
   D-Alanyl-D-alanine [extracellular space] ⇌ D-Alanyl-D-alanine [periplasm]
   Genes: WP_038502234.1 or WP_046458177.1 or ompC or ompC or WP_061553864.1 or WP_061554511.1

39. L-alanine transport via diffusion (extracellular to periplasm)
   L-Alanine [extracellular space] ⇌ L-Alanine [periplasm]
   Genes: WP_038502234.1 or WP_046458177.1 or ompC or ompC or WP_061553864.1 or WP_061554511.1

40. Allantoin transport via diffusion (extracellular to periplasm)
   Allantoin [extracellular space] ⇌ Allantoin [periplasm]
   Genes: ompC or ompC or WP_061553864.1 or WP_061554511.1

41. AMP transport via diffusion (extracellular to periplasm)
   AMP [extracellular space] ⇌ AMP [periplasm]
   Genes: WP_038502234.1 or WP_046458177.1 or ompC or ompC or WP_061553864.1 or WP_061554511.1

42. GlcNAc-anhMurNAc transport via diffusion (extracellular to periplasm)
   N-Acetyl-D-glucosamine(anhydrous)N-Acetylmuramic acid [extracellular space] ⇌ N-Acetyl-D-glucosamine(anhydrous)N-Acetylmuramic acid [periplasm]
   Genes: WP_038502234.1 or WP_046458177.1 or ompC or ompC or WP_061553864.1 or WP_061554511.1

43. L-arabinose transport via diffusion (extracellular to periplasm)
   L-Arabinose [extracellular space] ⇌ L-Arabinose [periplasm]
   Genes: WP_038502234.1 or WP_046458177.1 or ompC or ompC or WP_061553864.1 or WP_061554511.1

44. Arbutin transport via diffusion (extracellular to periplasm)
   Arbutin [extracellular space] → Arbutin [periplasm]
   Genes: ompC or ompC or WP_061553864.1

45. L-arginine transport via diffusion (extracellular to periplasm)
   L-Arginine [extracellular space] ⇌ L-Arginine [periplasm]
   Genes: WP_038502234.1 or WP_046458177.1 or ompC or ompC or WP_061553864.1 or WP_061554511.1

46. L-ascorbate transport via diffusion (extracellular to periplasm)
   L-Ascorbate [extracellular space] ⇌ L-Ascorbate [periplasm]
   Genes: WP_038502234.1 or WP_046458177.1 or ompC or ompC or WP_061553864.1 or WP_061554511.1

47. L-asparagine transport via diffusion (extracellular to periplasm)
   L-Asparagine [extracellular space] ⇌ L-Asparagine [periplasm]
   Genes: WP_038502234.1 or WP_046458177.1 or ompC or ompC or WP_061553864.1 or WP_061554511.1

48. Arsenite transport via diffusion (extracellular to periplasm)
   Arsenite [extracellular space] ⇌ Arsenite [periplasm]
   Genes: WP_038502234.1 or WP_046458177.1 or ompC or ompC or WP_061553864.1 or WP_061554511.1

49. L-aspartate transport via diffusion (extracellular to periplasm)
   L-Aspartate [extracellular space] ⇌ L-Aspartate [periplasm]
   Genes: WP_038502234.1 or WP_046458177.1 or ompC or ompC or WP_061553864.1 or WP_061554511.1

50. Beta-alanine transport via diffusion (extracellular to periplasm)
   Beta-Alanine [extracellular space] ⇌ Beta-Alanine [periplasm]
   Genes: WP_038502234.1 or WP_046458177.1 or ompC or ompC or WP_061553864.1 or WP_061554511.1

51. Butanesulfonate transport via diffusion (extracellular to periplasm)
   Butanesulfonate [extracellular space] ⇌ Butanesulfonate [periplasm]
   Genes: XK97_RS02240 or WP_038502234.1 or WP_046458177.1 or ompC or ompC or WP_061553864.1 or WP_061554511.1

52. Butyrate transport via diffusion (extracellular to periplasm)
   Butyrate (n-C4:0) [extracellular space] ⇌ Butyrate (n-C4:0) [periplasm]
   Genes: XK97_RS02240 or WP_038502234.1 or WP_046458177.1 or ompC or ompC or WP_061553864.1 or WP_061554511.1

53. Calcium (Ca+2) transport via diffusion (extracellular to periplasm), EC 3.6.3.8
   Calcium [extracellular space] ⇌ Calcium [periplasm]
   Genes: XK97_RS02240 or WP_038502234.1 or WP_046458177.1 or ompC or ompC or WP_061553864.1 or WP_061554511.1

54. Cadmium (Cd+2) transport via diffusion (extracellular to periplasm)
   Cadmium [extracellular space] ⇌ Cadmium [periplasm]
   Genes: XK97_RS02240 or WP_038502234.1 or WP_046458177.1 or ompC or ompC or WP_061553864.1 or WP_061554511.1

55. L-Cysteinylglycine transport via diffusion (extracellular to periplasm)
   Cys-Gly [extracellular space] ⇌ Cys-Gly [periplasm]
   Genes: WP_038502234.1 or WP_046458177.1 or ompC or ompC or WP_061553864.1 or WP_061554511.1

56. Choline transport via diffusion (extracellular to periplasm)
   Choline [extracellular space] ⇌ Choline [periplasm]
   Genes: WP_038502234.1 or WP_046458177.1 or ompC or ompC or WP_061553864.1 or WP_061554511.1

57. Chitobiose transport via diffusion (extracellular to periplasm)
   N,N'-diacetylchitobiose [extracellular space] ⇌ N,N'-diacetylchitobiose [periplasm]
   Genes: ompC or ompC or WP_061553864.1

58. Citrate transport via diffusion (extracellular to periplasm)
   Citrate [extracellular space] ⇌ Citrate [periplasm]
   Genes: ompC or ompC or WP_061553864.1 or WP_061554511.1

59. Cellobiose transport transport via diffusion extracellular to periplasm
   Cellobiose [extracellular space] ⇌ Cellobiose [periplasm]
   Genes: ompC or ompC or WP_061553864.1 or WP_061554549.1 or WP_061554894.1

60. Cellobiose transport via permease
   Cellobiose [periplasm] → Cellobiose [cytosol]

61. Chloride (Cl-1) transport via diffusion (extracellular to periplasm)
   Chloride [extracellular space] ⇌ Chloride [periplasm]
   Genes: XK97_RS02240 or WP_038502234.1 or WP_046458177.1 or ompC or ompC or WP_061553864.1 or WP_061554511.1

62. CMP transport via diffusion (extracellular to periplasm)
   CMP [extracellular space] ⇌ CMP [periplasm]
   Genes: WP_038502234.1 or WP_046458177.1 or ompC or ompC or WP_061553864.1 or WP_061554511.1

63. Chloramphenicol transport via diffusion (extracellular to periplasm)
   Chloramphenicol [extracellular space] ⇌ Chloramphenicol [periplasm]
   Genes: ompC or ompC or WP_061553864.1

64. CO2 transport via diffusion (extracellular to periplasm)
   CO2 [extracellular space] ⇌ CO2 [periplasm]
   Genes: XK97_RS02240 or WP_038502234.1 or WP_046458177.1 or ompC or ompC or WP_061553864.1 or WP_061554511.1

65. Cobalt (Co+2) transport via diffusion (extracellular to periplasm)
   Co2+ [extracellular space] ⇌ Co2+ [periplasm]
   Genes: XK97_RS02240 or WP_038502234.1 or WP_046458177.1 or ompC or ompC or WP_061553864.1 or WP_061554511.1

66. L-carnitine transport via diffusion (extracellular to periplasm)
   L-Carnitine [extracellular space] ⇌ L-Carnitine [periplasm]
   Genes: WP_038502234.1 or WP_046458177.1 or ompC or ompC or WP_061553864.1 or WP_061554511.1

67. Cytosine transport via diffusion (extracellular to periplasm)
   Cytosine [extracellular space] ⇌ Cytosine [periplasm]
   Genes: WP_038502234.1 or WP_046458177.1 or ompC or ompC or WP_061553864.1 or WP_061554511.1

68. Copper (Cu+2) transport via diffusion (extracellular to periplasm)
   Cu2+ [extracellular space] ⇌ Cu2+ [periplasm]
   Genes: XK97_RS02240 or WP_038502234.1 or WP_046458177.1 or ompC or ompC or WP_061553864.1 or WP_061554511.1

69. Copper (Cu+1) transport via diffusion (extracellular to periplasm)
   Cu+ [extracellular space] ⇌ Cu+ [periplasm]
   Genes: XK97_RS02240 or WP_038502234.1 or WP_046458177.1 or ompC or ompC or WP_061553864.1 or WP_061554511.1

70. Cyanide transport via diffusion (extracellular to periplasm)
   Hydrogen cyanide [extracellular space] ⇌ Hydrogen cyanide [periplasm]
   Genes: WP_038502234.1 or WP_046458177.1 or ompC or ompC or WP_061553864.1 or WP_061554511.1

71. Cyanate transport via diffusion (extracellular to periplasm)
   Cyanate [extracellular space] ⇌ Cyanate [periplasm]
   Genes: WP_038502234.1 or WP_046458177.1 or ompC or ompC or WP_061553864.1 or WP_061554511.1

72. D-cysteine transport via diffusion (extracellular to periplasm)
   D-Cysteine [extracellular space] ⇌ D-Cysteine [periplasm]
   Genes: WP_038502234.1 or WP_046458177.1 or ompC or ompC or WP_061553864.1 or WP_061554511.1

73. L-cysteine transport via diffusion (extracellular to periplasm)
   L-Cysteine [extracellular space] ⇌ L-Cysteine [periplasm]
   Genes: WP_038502234.1 or WP_046458177.1 or ompC or ompC or WP_061553864.1 or WP_061554511.1

74. Cytidine transport via diffusion (extracellular to periplasm)
   Cytidine [extracellular space] ⇌ Cytidine [periplasm]
   Genes: WP_038502234.1 or WP_046458177.1 or ompC or ompC or WP_061553864.1 or WP_061554511.1

75. D-Alanine transport via diffusion (extracellular to periplasm)
   D-Alanine [extracellular space] ⇌ D-Alanine [periplasm]
   Genes: WP_038502234.1 or WP_046458177.1 or ompC or ompC or WP_061553864.1 or WP_061554511.1

76. DAMP transport via diffusion (extracellular to periplasm)
   DAMP [extracellular space] ⇌ DAMP [periplasm]
   Genes: WP_038502234.1 or WP_046458177.1 or ompC or ompC or WP_061553864.1 or WP_061554511.1

77. 1,5-Diaminopentane transport via diffusion (extracellular to periplasm)
   1,5-Diaminopentane [extracellular space] ⇌ 1,5-Diaminopentane [periplasm]
   Genes: WP_038502234.1 or WP_046458177.1 or ompC or ompC or WP_061553864.1 or WP_061554511.1

78. D-arabinose transport via diffusion (extracellular to periplasm)
   D Arabinose [extracellular space] ⇌ D Arabinose [periplasm]
   Genes: ompC or ompC or WP_061553864.1 or WP_061554549.1 or WP_061554894.1

79. Decanoate transport via diffusion (extracellular to periplasm)
   Decanoate (n-C10:0) [extracellular space] ⇌ Decanoate (n-C10:0) [periplasm]
   Genes: WP_038502234.1 or WP_046458177.1 or ompC or ompC or WP_061553864.1 or WP_061554511.1

80. DCMP transport via diffusion (extracellular to periplasm)
   DCMP [extracellular space] ⇌ DCMP [periplasm]
   Genes: WP_038502234.1 or WP_046458177.1 or ompC or ompC or WP_061553864.1 or WP_061554511.1

81. 2-dehydro-3-deoxy-D-gluconate transport via diffusion (extracellular to periplasm)
   2-Dehydro-3-deoxy-D-gluconate [extracellular space] ⇌ 2-Dehydro-3-deoxy-D-gluconate [periplasm]
   Genes: WP_038502234.1 or WP_046458177.1 or ompC or ompC or WP_061553864.1 or WP_061554511.1

82. DGMP transport via diffusion (extracellular to periplasm)
   DGMP [extracellular space] ⇌ DGMP [periplasm]
   Genes: WP_038502234.1 or WP_046458177.1 or ompC or ompC or WP_061553864.1 or WP_061554511.1

83. Deoxyguanosine transport via diffusion (extracellular to periplasm)
   Deoxyguanosine [extracellular space] ⇌ Deoxyguanosine [periplasm]
   Genes: WP_038502234.1 or WP_046458177.1 or ompC or ompC or WP_061553864.1 or WP_061554511.1

84. Dihydroxyacetone transport via diffusion (extracellular to periplasm)
   Dihydroxyacetone [extracellular space] ⇌ Dihydroxyacetone [periplasm]
   Genes: WP_038502234.1 or WP_046458177.1 or ompC or ompC or WP_061553864.1 or WP_061554511.1

85. DIMP transport via diffusion (extracellular to periplasm)
   DIMP [extracellular space] ⇌ DIMP [periplasm]
   Genes: WP_038502234.1 or WP_046458177.1 or ompC or ompC or WP_061553864.1 or WP_061554511.1

86. Deoxyinosine transport via diffusion (extracellular to periplasm)
   Deoxyinosine [extracellular space] ⇌ Deoxyinosine [periplasm]
   Genes: WP_038502234.1 or WP_046458177.1 or ompC or ompC or WP_061553864.1 or WP_061554511.1

87. D-lactate transport via diffusion (extracellular to periplasm)
   D-Lactate [extracellular space] ⇌ D-Lactate [periplasm]
   Genes: WP_038502234.1 or WP_046458177.1 or ompC or ompC or WP_061553864.1 or WP_061554511.1

88. Dimethyl sulfoxide transport via diffusion (extracellular to periplasm)
   Dimethyl sulfoxide [extracellular space] ⇌ Dimethyl sulfoxide [periplasm]
   Genes: WP_038502234.1 or WP_046458177.1 or ompC or ompC or WP_061553864.1 or WP_061554511.1

89. Dimethyl sulfide transport via diffusion (extracellular to periplasm)
   Dimethyl sulfide [extracellular space] ⇌ Dimethyl sulfide [periplasm]
   Genes: WP_038502234.1 or WP_046458177.1 or ompC or ompC or WP_061553864.1 or WP_061554511.1

90. Dopamine transport via diffusion (extracellular to periplasm)
   Dopamine [extracellular space] ⇌ Dopamine [periplasm]
   Genes: WP_038502234.1 or WP_046458177.1 or ompC or ompC or WP_061553864.1 or WP_061554511.1

91. Doxorubicin transport via diffusion (extracellular to periplasm)
   Doxorubicin [extracellular space] ⇌ Doxorubicin [periplasm]
   Genes: ompC or ompC or WP_061553864.1

92. Deoxyribose transport via diffusion extracellular to periplasm
   Deoxyribose [extracellular space] ⇌ Deoxyribose [periplasm]
   Genes: ompC or ompC or WP_061553864.1 or WP_061554894.1

93. D-serine transport via diffusion (extracellular to periplasm)
   D-Serine [extracellular space] ⇌ D-Serine [periplasm]
   Genes: WP_038502234.1 or WP_046458177.1 or ompC or ompC or WP_061553864.1 or WP_061554511.1

94. DTMP transport via diffusion (extracellular to periplasm)
   DTMP [extracellular space] ⇌ DTMP [periplasm]
   Genes: WP_038502234.1 or WP_046458177.1 or ompC or ompC or WP_061553864.1 or WP_061554511.1

95. DUMP transport via diffusion (extracellular to periplasm)
   DUMP [extracellular space] ⇌ DUMP [periplasm]
   Genes: WP_038502234.1 or WP_046458177.1 or ompC or ompC or WP_061553864.1 or WP_061554511.1

96. Ethanolamine transport via diffusion (extracellular)
   Ethanolamine [extracellular space] ⇌ Ethanolamine [periplasm]
   Genes: WP_038502234.1 or WP_046458177.1 or ompC or ompC or WP_061553864.1 or WP_061554511.1

97. Ethanesulfonate transport via diffusion (extracellular to periplasm)
   Ethanesulfonate [extracellular space] ⇌ Ethanesulfonate [periplasm]
   Genes: XK97_RS02240 or WP_038502234.1 or WP_046458177.1 or ompC or ompC or WP_061553864.1 or WP_061554511.1

98. Ethanol transport via diffusion (extracellular to periplasm)
   Ethanol [extracellular space] ⇌ Ethanol [periplasm]
   Genes: XK97_RS02240 or WP_038502234.1 or WP_046458177.1 or ompC or ompC or WP_061553864.1 or WP_061554511.1

99. Fructose 6-phosphate transport via diffusion (extracellular to periplasm)
   D-Fructose 6-phosphate [extracellular space] ⇌ D-Fructose 6-phosphate [periplasm]
   Genes: WP_038502234.1 or WP_046458177.1 or ompC or ompC or WP_061553864.1 or WP_061554511.1

100. Formaldehyde transport via diffusion (extracellular to periplasm)
   Formaldehyde [extracellular space] ⇌ Formaldehyde [periplasm]
   Genes: WP_038502234.1 or WP_046458177.1 or ompC or ompC or WP_061553864.1 or WP_061554511.1

101. Iron (II) transport via diffusion (extracellular to periplasm)
   Fe2+ [extracellular space] ⇌ Fe2+ [periplasm]
   Genes: XK97_RS02240 or WP_038502234.1 or WP_046458177.1 or ompC or ompC or WP_061553864.1 or WP_061554511.1

102. Iron (III) transport via diffusion (extracellular to periplasm)
   Fe3+ [extracellular space] ⇌ Fe3+ [periplasm]
   Genes: XK97_RS02240 or WP_038502234.1 or WP_046458177.1 or ompC or ompC or WP_061553864.1 or WP_061554511.1

103. Ferrioxamine G transport via diffusion extracellular to periplasm
   Ferrioxamine-G [extracellular space] ⇌ Ferrioxamine-G [periplasm]

104. Formamide transport via diffusion extracellular to periplasm
   Formamide [extracellular space] ⇌ Formamide [periplasm]
   Genes: ompC or ompC or WP_061553864.1 or WP_061554894.1

105. Formate transport via diffusion (extracellular to periplasm)
   Formate [extracellular space] ⇌ Formate [periplasm]
   Genes: XK97_RS02240 or WP_038502234.1 or WP_046458177.1 or ompC or ompC or WP_061553864.1 or WP_061554511.1

106. D-fructose transport via diffusion (extracellular to periplasm)
   D-Fructose [extracellular space] ⇌ D-Fructose [periplasm]
   Genes: WP_038502234.1 or WP_046458177.1 or ompC or ompC or WP_061553864.1 or WP_061554511.1

107. D-fructuronate transport via diffusion (extracellular)
   D-Fructuronate [extracellular space] ⇌ D-Fructuronate [periplasm]
   Genes: WP_038502234.1 or WP_046458177.1 or ompC or ompC or WP_061553864.1 or WP_061554511.1

108. L-fucose transport via diffusion (extracellular to periplasm)
   L-Fucose [extracellular space] ⇌ L-Fucose [periplasm]
   Genes: WP_038502234.1 or WP_046458177.1 or ompC or ompC or WP_061553864.1 or WP_061554511.1

109. Fumarate transport via diffusion (extracellular to periplasm)
   Fumarate [extracellular space] ⇌ Fumarate [periplasm]
   Genes: WP_038502234.1 or WP_046458177.1 or ompC or ompC or WP_061553864.1 or WP_061554511.1

110. Fusidic acid transport via diffusion (extracellular to periplasm)
   Fusidic acid [extracellular space] ⇌ Fusidic acid [periplasm]
   Genes: ompC or ompC or WP_061553864.1

111. D-glucose 1-phosphate transport via diffusion
   D-Glucose 1-phosphate [extracellular space] ⇌ D-Glucose 1-phosphate [periplasm]
   Genes: WP_038502234.1 or WP_046458177.1 or ompC or ompC or WP_061553864.1 or WP_061554511.1

112. Glycero-3-phosphocholine transport via diffusion (extracellular to periplasm)
   Sn-Glycero-3-phosphocholine [extracellular space] ⇌ Sn-Glycero-3-phosphocholine [periplasm]
   Genes: WP_038502234.1 or WP_046458177.1 or ompC or ompC or WP_061553864.1 or WP_061554511.1

113. Glycero-3-phosphoethanolamine transport via diffusion (extracellular to periplasm)
   Sn-Glycero-3-phosphoethanolamine [extracellular space] ⇌ Sn-Glycero-3-phosphoethanolamine [periplasm]
   Genes: WP_038502234.1 or WP_046458177.1 or ompC or ompC or WP_061553864.1 or WP_061554511.1

114. Glycerophoglycerol transport via diffusion (extracellular to periplasm)
   Glycerophosphoglycerol [extracellular space] ⇌ Glycerophosphoglycerol [periplasm]
   Genes: WP_038502234.1 or WP_046458177.1 or ompC or ompC or WP_061553864.1 or WP_061554511.1

115. Glycero-3-phospho-1-inositol transport via diffusion (extracellular to periplasm)
   Sn-Glycero-3-phospho-1-inositol [extracellular space] ⇌ Sn-Glycero-3-phospho-1-inositol [periplasm]
   Genes: WP_038502234.1 or WP_046458177.1 or ompC or ompC or WP_061553864.1 or WP_061554511.1

116. Glycerophosphserine transport via diffusion (extracellular to periplasm)
   Glycerophosphoserine [extracellular space] ⇌ Glycerophosphoserine [periplasm]
   Genes: WP_038502234.1 or WP_046458177.1 or ompC or ompC or WP_061553864.1 or WP_061554511.1

117. Glucose 6-phosphate transport via diffusion (extracellular to periplasm)
   D-Glucose 6-phosphate [extracellular space] ⇌ D-Glucose 6-phosphate [periplasm]
   Genes: WP_038502234.1 or WP_046458177.1 or ompC or ompC or WP_061553864.1 or WP_061554511.1

118. D-galactose 1-phosphate transport via diffusion (extracellular to periplasm)
   Alpha-D-Galactose 1-phosphate [extracellular space] ⇌ Alpha-D-Galactose 1-phosphate [periplasm]
   Genes: WP_038502234.1 or WP_046458177.1 or ompC or ompC or WP_061553864.1 or WP_061554511.1

119. Beta D-galactose transport via diffusion (extracellular to periplasm)
   Beta D-Galactose [extracellular space] ⇌ Beta D-Galactose [periplasm]
   Genes: WP_038502234.1 or WP_046458177.1 or ompC or ompC or WP_061553864.1 or WP_061554511.1

120. D-galactonate transport via diffusion (extracellular to periplasm)
   D-Galactonate [extracellular space] ⇌ D-Galactonate [periplasm]
   Genes: WP_038502234.1 or WP_046458177.1 or ompC or ompC or WP_061553864.1 or WP_061554511.1

121. D-galactarte transport via diffusion (extracellular to periplasm)
   D-Galactarate [extracellular space] ⇌ D-Galactarate [periplasm]
   Genes: WP_038502234.1 or WP_046458177.1 or ompC or ompC or WP_061553864.1 or WP_061554511.1

122. D-galactose transport via diffusion (extracellular to periplasm)
   D-Galactose [extracellular space] ⇌ D-Galactose [periplasm]
   Genes: WP_038502234.1 or WP_046458177.1 or ompC or ompC or WP_061553864.1 or WP_061554511.1

123. Galactitol transport via diffusion (extracellular to periplasm)
   Galactitol [extracellular space] ⇌ Galactitol [periplasm]
   Genes: WP_038502234.1 or WP_046458177.1 or ompC or ompC or WP_061553864.1 or WP_061554511.1

124. D-galacturonate transport via diffusion (extracellular to periplasm)
   D-Galacturonate [extracellular space] ⇌ D-Galacturonate [periplasm]
   Genes: XK97_RS02240 or WP_038502234.1 or WP_046458177.1 or ompC or ompC or WP_061553864.1 or WP_061554511.1

125. D-glucosamine 6-phosphate transport via diffusion (extracellular to periplasm)
   D-Glucosamine 6-phosphate [extracellular space] ⇌ D-Glucosamine 6-phosphate [periplasm]
   Genes: WP_038502234.1 or WP_046458177.1 or ompC or ompC or WP_061553864.1 or WP_061554511.1

126. D-glucosamine transport via diffusion (extracellular to periplasm)
   D-Glucosamine [extracellular space] ⇌ D-Glucosamine [periplasm]
   Genes: WP_038502234.1 or WP_046458177.1 or ompC or ompC or WP_061553864.1 or WP_061554511.1

127. Gamma-butyrobetaine transport via diffusion (extracellular to periplasm)
   Gamma-butyrobetaine [extracellular space] ⇌ Gamma-butyrobetaine [periplasm]
   Genes: ompC or ompC or WP_061553864.1 or WP_061554511.1

128. GDP transport via diffusion (extracellular to periplasm)
   GDP [extracellular space] ⇌ GDP [periplasm]
   Genes: WP_038502234.1 or WP_046458177.1 or ompC or ompC or WP_061553864.1 or WP_061554511.1

129. D-gluconate transport via diffusion (extracellular to periplasm)
   D-Gluconate [extracellular space] ⇌ D-Gluconate [periplasm]
   Genes: WP_038502234.1 or WP_046458177.1 or ompC or ompC or WP_061553864.1 or WP_061554511.1

130. D-glucarate transport via diffusion (extracellular to periplasm)
   D-Glucarate [extracellular space] ⇌ D-Glucarate [periplasm]
   Genes: WP_038502234.1 or WP_046458177.1 or ompC or ompC or WP_061553864.1 or WP_061554511.1

131. Glucose transport via diffusion (extracellular to periplasm)
   D-Glucose [extracellular space] ⇌ D-Glucose [periplasm]
   Genes: WP_038502234.1 or WP_046458177.1 or ompC or ompC or WP_061553002.1 or WP_061553864.1 or WP_061554511.1

132. D-glucuronate 1-phosphate transport via diffusion (extracellular to periplasm)
   D-Glucuronate 1-phosphate [extracellular space] ⇌ D-Glucuronate 1-phosphate [periplasm]
   Genes: WP_038502234.1 or WP_046458177.1 or ompC or ompC or WP_061553864.1 or WP_061554511.1

133. D-glucuronat transport via diffusion (extracellular to periplasm)
   D-Glucuronate [extracellular space] ⇌ D-Glucuronate [periplasm]
   Genes: XK97_RS02240 or WP_038502234.1 or WP_046458177.1 or ompC or ompC or WP_061553864.1 or WP_061554511.1

134. L-glutamine transport via diffusion (extracellular to periplasm)
   L-Glutamine [extracellular space] ⇌ L-Glutamine [periplasm]
   Genes: WP_038502234.1 or WP_046458177.1 or ompC or ompC or WP_061553864.1 or WP_061554511.1

Subsystem: Transport, Outer Membrane Porin